ecHuman-isozyme (HanhanXioyoge/ECOMAP): Transport (part 18 of 42)
Organism: Homo sapiens
8982 reactions and 651 genes.
The model file names no subsystems; reactions are grouped by the subsystem or pathway that their identifiers have in BiGG, VMH, KEGG or MetaCyc, so a group may be only a fragment of its pathway.

3621. MAR08077_EXP_4
   3 HCO3- [cytosol] + Na+ [cytosol] → 3 HCO3- [extracellular] + Na+ [extracellular]
   Genes: SLC4A5

3622. Taurochenodeoxycholic acid 3-sulfate transport via bicarbonate countertransport (reversible) (MAR12288_REV_EXP_1)
   HCO3- [extracellular] + Taurochenodeoxycholic acid 3-sulfate [cytosol] → HCO3- [cytosol] + Taurochenodeoxycholic acid 3-sulfate [extracellular]
   Genes: SLCO1B3

3623. MAR08551_EXP_1
   HCO3- [cytosol] + leukotriene C4 [extracellular] → HCO3- [extracellular] + leukotriene C4 [cytosol]
   Genes: SLCO1B3

3624. Taurochenodeoxycholic acid 3-sulfate transport via bicarbonate countertransport (reversible) (MAR12288_REV_EXP_2)
   HCO3- [extracellular] + Taurochenodeoxycholic acid 3-sulfate [cytosol] → HCO3- [cytosol] + Taurochenodeoxycholic acid 3-sulfate [extracellular]
   Genes: SLCO1B1

3625. MAR08551_EXP_2
   HCO3- [cytosol] + leukotriene C4 [extracellular] → HCO3- [extracellular] + leukotriene C4 [cytosol]
   Genes: SLCO1B1

3626. Taurodeoxycholic acid 3-sulfate transport via bicarbonate countertransport (reversible) (MAR12292_REV_EXP_1)
   HCO3- [extracellular] + Taurodeoxycholic acid 3-sulfate [cytosol] → HCO3- [cytosol] + Taurodeoxycholic acid 3-sulfate [extracellular]
   Genes: SLCO1B3

3627. MAR08635
   bilirubin [extracellular] + HCO3- [cytosol] → bilirubin [cytosol] + HCO3- [extracellular]
   Genes: SLCO1B1

3628. Taurodeoxycholic acid 3-sulfate transport via bicarbonate countertransport (reversible) (MAR12292_REV_EXP_2)
   HCO3- [extracellular] + Taurodeoxycholic acid 3-sulfate [cytosol] → HCO3- [cytosol] + Taurodeoxycholic acid 3-sulfate [extracellular]
   Genes: SLCO1B1

3629. MAR08659_EXP_3
   cholate [extracellular] + HCO3- [cytosol] → cholate [cytosol] + HCO3- [extracellular]
   Genes: SLCO1B1

3630. taurohyocholic acid transport via bicarbonate countertransport (reversible) (MAR12295_REV_EXP_1)
   HCO3- [extracellular] + Taurohyocholic acid; N-(3alpha,6alpha,7alpha-Trihydroxy-5beta-cholan-24-oyl)taurine [cytosol] → HCO3- [cytosol] + Taurohyocholic acid; N-(3alpha,6alpha,7alpha-Trihydroxy-5beta-cholan-24-oyl)taurine [extracellular]
   Genes: SLCO1B3

3631. MAR08847_EXP_2
   dehydroepiandrosterone sulfate [extracellular] + HCO3- [cytosol] → dehydroepiandrosterone sulfate [cytosol] + HCO3- [extracellular]
   Genes: SLCO1B3

3632. taurohyocholic acid transport via bicarbonate countertransport (reversible) (MAR12295_REV_EXP_2)
   HCO3- [extracellular] + Taurohyocholic acid; N-(3alpha,6alpha,7alpha-Trihydroxy-5beta-cholan-24-oyl)taurine [cytosol] → HCO3- [cytosol] + Taurohyocholic acid; N-(3alpha,6alpha,7alpha-Trihydroxy-5beta-cholan-24-oyl)taurine [extracellular]
   Genes: SLCO1B1

3633. MAR08847_EXP_3
   dehydroepiandrosterone sulfate [extracellular] + HCO3- [cytosol] → dehydroepiandrosterone sulfate [cytosol] + HCO3- [extracellular]
   Genes: SLCO1B1

3634. taurohyocholic acid transport via bicarbonate countertransport (reversible) (MAR12295_REV_EXP_3)
   HCO3- [extracellular] + Taurohyocholic acid; N-(3alpha,6alpha,7alpha-Trihydroxy-5beta-cholan-24-oyl)taurine [cytosol] → HCO3- [cytosol] + Taurohyocholic acid; N-(3alpha,6alpha,7alpha-Trihydroxy-5beta-cholan-24-oyl)taurine [extracellular]
   Genes: SLC51A

3635. MAR08847_EXP_4
   dehydroepiandrosterone sulfate [extracellular] + HCO3- [cytosol] → dehydroepiandrosterone sulfate [cytosol] + HCO3- [extracellular]
   Genes: SLCO2B1

3636. taurohyocholic acid transport via bicarbonate countertransport (reversible) (MAR12295_REV_EXP_4)
   HCO3- [extracellular] + Taurohyocholic acid; N-(3alpha,6alpha,7alpha-Trihydroxy-5beta-cholan-24-oyl)taurine [cytosol] → HCO3- [cytosol] + Taurohyocholic acid; N-(3alpha,6alpha,7alpha-Trihydroxy-5beta-cholan-24-oyl)taurine [extracellular]
   Genes: SLC51B

3637. MAR08879_EXP_1
   glycocholate [extracellular] + HCO3- [cytosol] → glycocholate [cytosol] + HCO3- [extracellular]
   Genes: SLCO1A2

3638. Tauroursodeoxycholic acid 3-sulfate transport via bicarbonate countertransport (reversible) (MAR12298_REV_EXP_1)
   HCO3- [extracellular] + Tauroursodeoxycholic acid 3-sulfate [cytosol] → HCO3- [cytosol] + Tauroursodeoxycholic acid 3-sulfate [extracellular]
   Genes: SLCO1B3

3639. MAR08879_EXP_2
   glycocholate [extracellular] + HCO3- [cytosol] → glycocholate [cytosol] + HCO3- [extracellular]
   Genes: SLCO1B3

3640. Tauroursodeoxycholic acid 3-sulfate transport via bicarbonate countertransport (reversible) (MAR12298_REV_EXP_2)
   HCO3- [extracellular] + Tauroursodeoxycholic acid 3-sulfate [cytosol] → HCO3- [cytosol] + Tauroursodeoxycholic acid 3-sulfate [extracellular]
   Genes: SLCO1B1

3641. MAR08879_EXP_3
   glycocholate [extracellular] + HCO3- [cytosol] → glycocholate [cytosol] + HCO3- [extracellular]
   Genes: SLCO1B1

3642. Ursocholic acid transport via bicarbonate countertransport (reversible) (MAR12301_REV_EXP_1)
   HCO3- [extracellular] + Ursocholic acid; 3alpha,7beta,12alpha-Trihydroxy-5beta-cholan-24-oic acid; 3alpha,7beta,12alpha-Trihydroxy-5beta-cholanic acid; 7beta-Hydroxyisocholic acid; 7-Epicholic acid [cytosol] → HCO3- [cytosol] + Ursocholic acid; 3alpha,7beta,12alpha-Trihydroxy-5beta-cholan-24-oic acid; 3alpha,7beta,12alpha-Trihydroxy-5beta-cholanic acid; 7beta-Hydroxyisocholic acid; 7-Epicholic acid [extracellular]
   Genes: SLCO1B3

3643. MAR08932
   HCO3- [cytosol] + prostaglandin D2 [extracellular] → HCO3- [extracellular] + prostaglandin D2 [cytosol]
   Genes: SLCO2A1

3644. Ursocholic acid transport via bicarbonate countertransport (reversible) (MAR12301_REV_EXP_2)
   HCO3- [extracellular] + Ursocholic acid; 3alpha,7beta,12alpha-Trihydroxy-5beta-cholan-24-oic acid; 3alpha,7beta,12alpha-Trihydroxy-5beta-cholanic acid; 7beta-Hydroxyisocholic acid; 7-Epicholic acid [cytosol] → HCO3- [cytosol] + Ursocholic acid; 3alpha,7beta,12alpha-Trihydroxy-5beta-cholan-24-oic acid; 3alpha,7beta,12alpha-Trihydroxy-5beta-cholanic acid; 7beta-Hydroxyisocholic acid; 7-Epicholic acid [extracellular]
   Genes: SLCO1B1

3645. MAR08933
   HCO3- [cytosol] + prostaglandin E1 [extracellular] → HCO3- [extracellular] + prostaglandin E1 [cytosol]
   Genes: SLCO2A1

3646. Ursocholic acid transport via bicarbonate countertransport (reversible) (MAR12301_REV_EXP_3)
   HCO3- [extracellular] + Ursocholic acid; 3alpha,7beta,12alpha-Trihydroxy-5beta-cholan-24-oic acid; 3alpha,7beta,12alpha-Trihydroxy-5beta-cholanic acid; 7beta-Hydroxyisocholic acid; 7-Epicholic acid [cytosol] → HCO3- [cytosol] + Ursocholic acid; 3alpha,7beta,12alpha-Trihydroxy-5beta-cholan-24-oic acid; 3alpha,7beta,12alpha-Trihydroxy-5beta-cholanic acid; 7beta-Hydroxyisocholic acid; 7-Epicholic acid [extracellular]
   Genes: SLC51A

3647. MAR08936
   HCO3- [cytosol] + prostaglandin H2 [extracellular] → HCO3- [extracellular] + prostaglandin H2 [cytosol]
   Genes: SLCO2A1

3648. Ursocholic acid transport via bicarbonate countertransport (reversible) (MAR12301_REV_EXP_4)
   HCO3- [extracellular] + Ursocholic acid; 3alpha,7beta,12alpha-Trihydroxy-5beta-cholan-24-oic acid; 3alpha,7beta,12alpha-Trihydroxy-5beta-cholanic acid; 7beta-Hydroxyisocholic acid; 7-Epicholic acid [cytosol] → HCO3- [cytosol] + Ursocholic acid; 3alpha,7beta,12alpha-Trihydroxy-5beta-cholan-24-oic acid; 3alpha,7beta,12alpha-Trihydroxy-5beta-cholanic acid; 7beta-Hydroxyisocholic acid; 7-Epicholic acid [extracellular]
   Genes: SLC51B

3649. MAR08937
   HCO3- [cytosol] + prostaglandin I2 [extracellular] → HCO3- [extracellular] + prostaglandin I2 [cytosol]

3650. Ursodeoxycholic acid 3-sulfate transport via bicarbonate countertransport (reversible) (MAR12304_REV_EXP_1)
   HCO3- [extracellular] + Ursodeoxycholic acid 3-sulfate [cytosol] → HCO3- [cytosol] + Ursodeoxycholic acid 3-sulfate [extracellular]
   Genes: SLCO1B3

3651. Transport of Phosphoenolpyruvate (reversible) (MAR09112_REV), EC 1.5.1.2
   HCO3- [cytosol] + PEP [extracellular] → HCO3- [extracellular] + PEP [cytosol]

3652. Ursodeoxycholic acid 3-sulfate transport via bicarbonate countertransport (reversible) (MAR12304_REV_EXP_2)
   HCO3- [extracellular] + Ursodeoxycholic acid 3-sulfate [cytosol] → HCO3- [cytosol] + Ursodeoxycholic acid 3-sulfate [extracellular]
   Genes: SLCO1B1

3653. Transport of Taurodeoxycholate, Antiport with Bicarbonate (reversible) (MAR10021_REV)
   HCO3- [cytosol] + taurodeoxycholate [extracellular] → HCO3- [extracellular] + taurodeoxycholate [cytosol]

3654. Ursodeoxycholic acid transport via bicarbonate countertransport (reversible) (MAR12306_REV_EXP_1)
   HCO3- [extracellular] + ursodeoxycholate [cytosol] → HCO3- [cytosol] + ursodeoxycholate [extracellular]
   Genes: SLCO1B3

3655. Malonate Transport, Antiport with Bicarbonate (reversible) (MAR10362_REV)
   HCO3- [cytosol] + malonate [extracellular] → HCO3- [extracellular] + malonate [cytosol]

3656. Ursodeoxycholic acid transport via bicarbonate countertransport (reversible) (MAR12306_REV_EXP_2)
   HCO3- [extracellular] + ursodeoxycholate [cytosol] → HCO3- [cytosol] + ursodeoxycholate [extracellular]
   Genes: SLCO1B1

3657. Transport by OATP1B Carriers into Extracellular Space (MAR11797_EXP_1)
   coproporphyrin I [extracellular] + HCO3- [cytosol] → coproporphyrin I [cytosol] + HCO3- [extracellular]
   Genes: SLCO1B3

3658. MAR09649
   coproporphyrin I [cytosol] ⇌ coproporphyrin I [extracellular]

3659. Transport by OATP1B Carriers into Extracellular Space (MAR11797_EXP_2)
   coproporphyrin I [extracellular] + HCO3- [cytosol] → coproporphyrin I [cytosol] + HCO3- [extracellular]
   Genes: SLCO1B1

3660. Transport by Atb Binding Cassette Transporter ABCc2 into Extracellular Space (MAR11776), EC 3.6.3.44
   ATP [cytosol] + coproporphyrin I [cytosol] + H2O [cytosol] → ADP [cytosol] + coproporphyrin I [extracellular] + H+ [cytosol] + Pi [cytosol]
   Genes: ABCC2

3661. Ursodeoxycholic acid transport via bicarbonate countertransport (reversible) (MAR12306_REV_EXP_3)
   HCO3- [extracellular] + ursodeoxycholate [cytosol] → HCO3- [cytosol] + ursodeoxycholate [extracellular]
   Genes: SLC51A

3662. Transport by OATP1B Carriers into Extracellular Space (MAR11798_EXP_1), EC 3.6.3.44
   coproporphyrin [extracellular] + HCO3- [cytosol] → coproporphyrin [cytosol] + HCO3- [extracellular]
   Genes: SLCO1B3

3663. MAR09650
   coproporphyrin [cytosol] ⇌ coproporphyrin [extracellular]

3664. Transport by OATP1B Carriers into Extracellular Space (MAR11798_EXP_2), EC 3.6.3.44
   coproporphyrin [extracellular] + HCO3- [cytosol] → coproporphyrin [cytosol] + HCO3- [extracellular]
   Genes: SLCO1B1

3665. Transport by Atb Binding Cassette Transporter ABCc2 into Extracellular Space (MAR11799_EXP_1)
   ATP [cytosol] + coproporphyrin [cytosol] + H2O [cytosol] → ADP [cytosol] + coproporphyrin [extracellular] + H+ [cytosol] + Pi [cytosol]
   Genes: ABCC2

3666. Transport by OATP1B Carriers into Extracellular Space (MAR11798_EXP_3), EC 3.6.3.44
   coproporphyrin [extracellular] + HCO3- [cytosol] → coproporphyrin [cytosol] + HCO3- [extracellular]
   Genes: SLCO2B1

3667. Transport by Atb Binding Cassette Transporter ABCc2 into Extracellular Space (MAR11799_EXP_2)
   ATP [cytosol] + coproporphyrin [cytosol] + H2O [cytosol] → ADP [cytosol] + coproporphyrin [extracellular] + H+ [cytosol] + Pi [cytosol]
   Genes: ABCB6

3668. Ursodeoxycholic acid transport via bicarbonate countertransport (reversible) (MAR12306_REV_EXP_4)
   HCO3- [extracellular] + ursodeoxycholate [cytosol] → HCO3- [cytosol] + ursodeoxycholate [extracellular]
   Genes: SLC51B

3669. 3-Dehydrochenodeoxycholic acid transport via bicarbonate countertransport (MAR12148_EXP_1)
   HCO3- [cytosol] + 3-Dehydrochenodeoxychollyc acid; 7oxo-3alpha-hydroxy-5beta-cholan-24-oic acid [extracellular] → HCO3- [extracellular] + 3-Dehydrochenodeoxychollyc acid; 7oxo-3alpha-hydroxy-5beta-cholan-24-oic acid [cytosol]
   Genes: SLCO1B3

3670. uptake of 2-hydroxy-atorvastatin-acid into hepatocytes (reversible) (MAR12346_REV_EXP_1)
   HCO3- [extracellular] + 2-hydroxy-atorvastatin-acid / ortho-hydroxy-atorvastatin acid [cytosol] → HCO3- [cytosol] + 2-hydroxy-atorvastatin-acid / ortho-hydroxy-atorvastatin acid [extracellular]
   Genes: SLCO1B1

3671. 3-Dehydrochenodeoxycholic acid transport via bicarbonate countertransport (MAR12148_EXP_2)
   HCO3- [cytosol] + 3-Dehydrochenodeoxychollyc acid; 7oxo-3alpha-hydroxy-5beta-cholan-24-oic acid [extracellular] → HCO3- [extracellular] + 3-Dehydrochenodeoxychollyc acid; 7oxo-3alpha-hydroxy-5beta-cholan-24-oic acid [cytosol]
   Genes: SLCO1B1

3672. uptake of 2-hydroxy-atorvastatin-acid into hepatocytes (reversible) (MAR12346_REV_EXP_2)
   HCO3- [extracellular] + 2-hydroxy-atorvastatin-acid / ortho-hydroxy-atorvastatin acid [cytosol] → HCO3- [cytosol] + 2-hydroxy-atorvastatin-acid / ortho-hydroxy-atorvastatin acid [extracellular]
   Genes: SLCO2B1

3673. 3-Dehydrochenodeoxycholic acid transport via bicarbonate countertransport (MAR12148_EXP_3)
   HCO3- [cytosol] + 3-Dehydrochenodeoxychollyc acid; 7oxo-3alpha-hydroxy-5beta-cholan-24-oic acid [extracellular] → HCO3- [extracellular] + 3-Dehydrochenodeoxychollyc acid; 7oxo-3alpha-hydroxy-5beta-cholan-24-oic acid [cytosol]
   Genes: SLC51A

3674. uptake of 2-hydroxy-atorvastatin-lactone into hepatocytes (reversible) (MAR12352_REV_EXP_1)
   HCO3- [extracellular] + 2-hydroxy-atorvastatin-lactone / ortho-hydroxy-atorvastatin lactone [cytosol] → HCO3- [cytosol] + 2-hydroxy-atorvastatin-lactone / ortho-hydroxy-atorvastatin lactone [extracellular]
   Genes: SLCO1B1

3675. 3-Dehydrochenodeoxycholic acid transport via bicarbonate countertransport (MAR12148_EXP_4)
   HCO3- [cytosol] + 3-Dehydrochenodeoxychollyc acid; 7oxo-3alpha-hydroxy-5beta-cholan-24-oic acid [extracellular] → HCO3- [extracellular] + 3-Dehydrochenodeoxychollyc acid; 7oxo-3alpha-hydroxy-5beta-cholan-24-oic acid [cytosol]
   Genes: SLC51B

3676. uptake of 2-hydroxy-atorvastatin-lactone into hepatocytes (reversible) (MAR12352_REV_EXP_2)
   HCO3- [extracellular] + 2-hydroxy-atorvastatin-lactone / ortho-hydroxy-atorvastatin lactone [cytosol] → HCO3- [cytosol] + 2-hydroxy-atorvastatin-lactone / ortho-hydroxy-atorvastatin lactone [extracellular]
   Genes: SLCO2B1

3677. 3-Dehydrocholic acid  transport via bicarbonate countertransport (MAR12151_EXP_1)
   HCO3- [cytosol] + 3-Dehydrocholic acid; 3oxo-7alpha,12alpha-Dihydroxy-5beta-cholan-24-oic acid [extracellular] → HCO3- [extracellular] + 3-Dehydrocholic acid; 3oxo-7alpha,12alpha-Dihydroxy-5beta-cholan-24-oic acid [cytosol]
   Genes: SLCO1B3

3678. uptake of 3-alpha-5-beta-dihydroxy pravastatin by hepatocytes (reversible) (MAR12362_REV_EXP_1)
   HCO3- [extracellular] + 3'-alpha,5'beta-dihydroxy-pravastatin / 3'-alpha5'beta6'beta-trihydroxy pravastatin [cytosol] → HCO3- [cytosol] + 3'-alpha,5'beta-dihydroxy-pravastatin / 3'-alpha5'beta6'beta-trihydroxy pravastatin [extracellular]
   Genes: SLCO1B1

3679. 3-Dehydrocholic acid  transport via bicarbonate countertransport (MAR12151_EXP_2)
   HCO3- [cytosol] + 3-Dehydrocholic acid; 3oxo-7alpha,12alpha-Dihydroxy-5beta-cholan-24-oic acid [extracellular] → HCO3- [extracellular] + 3-Dehydrocholic acid; 3oxo-7alpha,12alpha-Dihydroxy-5beta-cholan-24-oic acid [cytosol]
   Genes: SLCO1B1

3680. uptake of 3-alpha-5-beta-dihydroxy pravastatin by hepatocytes (reversible) (MAR12362_REV_EXP_2)
   HCO3- [extracellular] + 3'-alpha,5'beta-dihydroxy-pravastatin / 3'-alpha5'beta6'beta-trihydroxy pravastatin [cytosol] → HCO3- [cytosol] + 3'-alpha,5'beta-dihydroxy-pravastatin / 3'-alpha5'beta6'beta-trihydroxy pravastatin [extracellular]
   Genes: SLCO2B1

3681. 3-Dehydrocholic acid  transport via bicarbonate countertransport (MAR12151_EXP_3)
   HCO3- [cytosol] + 3-Dehydrocholic acid; 3oxo-7alpha,12alpha-Dihydroxy-5beta-cholan-24-oic acid [extracellular] → HCO3- [extracellular] + 3-Dehydrocholic acid; 3oxo-7alpha,12alpha-Dihydroxy-5beta-cholan-24-oic acid [cytosol]
   Genes: SLC51A

3682. uptake of 3-hydroxy pravastatin by hepatocytes (reversible) (MAR12378_REV_EXP_1)
   HCO3- [extracellular] + 3'-S-hydroxy-pravastatin [cytosol] → HCO3- [cytosol] + 3'-S-hydroxy-pravastatin [extracellular]
   Genes: SLCO1B1

3683. 3-Dehydrocholic acid  transport via bicarbonate countertransport (MAR12151_EXP_4)
   HCO3- [cytosol] + 3-Dehydrocholic acid; 3oxo-7alpha,12alpha-Dihydroxy-5beta-cholan-24-oic acid [extracellular] → HCO3- [extracellular] + 3-Dehydrocholic acid; 3oxo-7alpha,12alpha-Dihydroxy-5beta-cholan-24-oic acid [cytosol]
   Genes: SLC51B

3684. uptake of 3-hydroxy pravastatin by hepatocytes (reversible) (MAR12378_REV_EXP_2)
   HCO3- [extracellular] + 3'-S-hydroxy-pravastatin [cytosol] → HCO3- [cytosol] + 3'-S-hydroxy-pravastatin [extracellular]
   Genes: SLCO2B1

3685. 3-dehydro-deoxycholic acid transport via bicarbonate countertransport (MAR12155_EXP_1)
   HCO3- [cytosol] + 3-dehydro-Deoxycholate [extracellular] → HCO3- [extracellular] + 3-dehydro-Deoxycholate [cytosol]
   Genes: SLCO1B3

3686. uptake of 3-alpha-iso-pravastatin by hepatocytes (reversible) (MAR12385_REV_EXP_1)
   HCO3- [extracellular] + 3-alpha-iso-pravastatin [cytosol] → HCO3- [cytosol] + 3-alpha-iso-pravastatin [extracellular]
   Genes: SLCO1B1

3687. 3-dehydro-deoxycholic acid transport via bicarbonate countertransport (MAR12155_EXP_2)
   HCO3- [cytosol] + 3-dehydro-Deoxycholate [extracellular] → HCO3- [extracellular] + 3-dehydro-Deoxycholate [cytosol]
   Genes: SLCO1B1

3688. uptake of 3-alpha-iso-pravastatin by hepatocytes (reversible) (MAR12385_REV_EXP_2)
   HCO3- [extracellular] + 3-alpha-iso-pravastatin [cytosol] → HCO3- [cytosol] + 3-alpha-iso-pravastatin [extracellular]
   Genes: SLCO2B1

3689. 3-dehydro-deoxycholic acid transport via bicarbonate countertransport (MAR12155_EXP_3)
   HCO3- [cytosol] + 3-dehydro-Deoxycholate [extracellular] → HCO3- [extracellular] + 3-dehydro-Deoxycholate [cytosol]
   Genes: SLC51A

3690. uptake of 4-hydroxy-atorvastatin-acid into hepatocytes (reversible) (MAR12396_REV_EXP_1)
   HCO3- [extracellular] + 4-hydroxy-atorvastatin-acid / para-hydroxy-atorvastatin acid [cytosol] → HCO3- [cytosol] + 4-hydroxy-atorvastatin-acid / para-hydroxy-atorvastatin acid [extracellular]
   Genes: SLCO1B1

3691. 3-dehydro-deoxycholic acid transport via bicarbonate countertransport (MAR12155_EXP_4)
   HCO3- [cytosol] + 3-dehydro-Deoxycholate [extracellular] → HCO3- [extracellular] + 3-dehydro-Deoxycholate [cytosol]
   Genes: SLC51B

3692. uptake of 4-hydroxy-atorvastatin-acid into hepatocytes (reversible) (MAR12396_REV_EXP_2)
   HCO3- [extracellular] + 4-hydroxy-atorvastatin-acid / para-hydroxy-atorvastatin acid [cytosol] → HCO3- [cytosol] + 4-hydroxy-atorvastatin-acid / para-hydroxy-atorvastatin acid [extracellular]
   Genes: SLCO2B1

3693. 3-dehydro-lithocholic acid transport via bicarbonate countertransport (MAR12159_EXP_1)
   HCO3- [cytosol] + 3-dehydro-Lithocholate [extracellular] → HCO3- [extracellular] + 3-dehydro-Lithocholate [cytosol]
   Genes: SLCO1B3

3694. uptake of 4-hydroxy-atorvastatin-lactone into hepatocytes (reversible) (MAR12401_REV_EXP_1)
   HCO3- [extracellular] + 4-hydroxy-atorvastatin-lactone / para-hydroxy-atorvastatin lactone [cytosol] → HCO3- [cytosol] + 4-hydroxy-atorvastatin-lactone / para-hydroxy-atorvastatin lactone [extracellular]
   Genes: SLCO1B1

3695. 3-dehydro-lithocholic acid transport via bicarbonate countertransport (MAR12159_EXP_2)
   HCO3- [cytosol] + 3-dehydro-Lithocholate [extracellular] → HCO3- [extracellular] + 3-dehydro-Lithocholate [cytosol]
   Genes: SLCO1B1

3696. uptake of 4-hydroxy-atorvastatin-lactone into hepatocytes (reversible) (MAR12401_REV_EXP_2)
   HCO3- [extracellular] + 4-hydroxy-atorvastatin-lactone / para-hydroxy-atorvastatin lactone [cytosol] → HCO3- [cytosol] + 4-hydroxy-atorvastatin-lactone / para-hydroxy-atorvastatin lactone [extracellular]
   Genes: SLCO2B1

3697. 3-dehydro-lithocholic acid transport via bicarbonate countertransport (MAR12159_EXP_3)
   HCO3- [cytosol] + 3-dehydro-Lithocholate [extracellular] → HCO3- [extracellular] + 3-dehydro-Lithocholate [cytosol]
   Genes: SLC51A

3698. uptake of 6-epi-pravastatin by hepatocytes (reversible) (MAR12431_REV_EXP_1)
   HCO3- [extracellular] + 6-epipravastatin [cytosol] → HCO3- [cytosol] + 6-epipravastatin [extracellular]
   Genes: SLCO1B1

3699. 3-dehydro-lithocholic acid transport via bicarbonate countertransport (MAR12159_EXP_4)
   HCO3- [cytosol] + 3-dehydro-Lithocholate [extracellular] → HCO3- [extracellular] + 3-dehydro-Lithocholate [cytosol]
   Genes: SLC51B

3700. uptake of 6-epi-pravastatin by hepatocytes (reversible) (MAR12431_REV_EXP_2)
   HCO3- [extracellular] + 6-epipravastatin [cytosol] → HCO3- [cytosol] + 6-epipravastatin [extracellular]
   Genes: SLCO2B1

3701. 7-Dehydrochenodeoxycholic acid transport via bicarbonate countertransport (MAR12162_EXP_1)
   HCO3- [cytosol] + 7-Dehydrochenodeoxycholic acid; 7oxo-3alpha-hydroxy-5beta-cholan-24-oic acid [extracellular] → HCO3- [extracellular] + 7-Dehydrochenodeoxycholic acid; 7oxo-3alpha-hydroxy-5beta-cholan-24-oic acid [cytosol]
   Genes: SLCO1B3

3702. uptake of atorvastatin by enterocytes (reversible) (MAR12510_REV)
   HCO3- [extracellular] + atorvastatin-acid [cytosol] → HCO3- [cytosol] + atorvastatin-acid [extracellular]
   Genes: SLCO2B1

3703. 7-Dehydrochenodeoxycholic acid transport via bicarbonate countertransport (MAR12162_EXP_2)
   HCO3- [cytosol] + 7-Dehydrochenodeoxycholic acid; 7oxo-3alpha-hydroxy-5beta-cholan-24-oic acid [extracellular] → HCO3- [extracellular] + 7-Dehydrochenodeoxycholic acid; 7oxo-3alpha-hydroxy-5beta-cholan-24-oic acid [cytosol]
   Genes: SLCO1B1

3704. uptake of atorvastatin-lactone into hepatocytes (reversible) (MAR12518_REV_EXP_1)
   HCO3- [extracellular] + atorvastatin-lactone [cytosol] → HCO3- [cytosol] + atorvastatin-lactone [extracellular]
   Genes: SLCO1B1

3705. 7-Dehydrochenodeoxycholic acid transport via bicarbonate countertransport (MAR12162_EXP_3)
   HCO3- [cytosol] + 7-Dehydrochenodeoxycholic acid; 7oxo-3alpha-hydroxy-5beta-cholan-24-oic acid [extracellular] → HCO3- [extracellular] + 7-Dehydrochenodeoxycholic acid; 7oxo-3alpha-hydroxy-5beta-cholan-24-oic acid [cytosol]
   Genes: SLC51A

3706. uptake of atorvastatin-lactone into hepatocytes (reversible) (MAR12518_REV_EXP_2)
   HCO3- [extracellular] + atorvastatin-lactone [cytosol] → HCO3- [cytosol] + atorvastatin-lactone [extracellular]
   Genes: SLCO2B1

3707. 7-Dehydrochenodeoxycholic acid transport via bicarbonate countertransport (MAR12162_EXP_4)
   HCO3- [cytosol] + 7-Dehydrochenodeoxycholic acid; 7oxo-3alpha-hydroxy-5beta-cholan-24-oic acid [extracellular] → HCO3- [extracellular] + 7-Dehydrochenodeoxycholic acid; 7oxo-3alpha-hydroxy-5beta-cholan-24-oic acid [cytosol]
   Genes: SLC51B

3708. cerivastatin uptake by hepatocytes (reversible) (MAR12551_REV)
   HCO3- [extracellular] + cerivastatin [cytosol] → HCO3- [cytosol] + cerivastatin [extracellular]
   Genes: SLCO1B1

3709. 7-Dehydrocholic acid transport via bicarbonate countertransport (MAR12165_EXP_1)
   HCO3- [cytosol] + 7-Dehydrocholic acid; 7-Oxodeoxycholic acid; 7oxo-3alpha,12alpha-Dihydroxy-5beta-cholan-24-oic acid [extracellular] → HCO3- [extracellular] + 7-Dehydrocholic acid; 7-Oxodeoxycholic acid; 7oxo-3alpha,12alpha-Dihydroxy-5beta-cholan-24-oic acid [cytosol]
   Genes: SLCO1B3

3710. uptake of fluvastatin by enterocytes (reversible) (MAR12727_REV)
   HCO3- [extracellular] + fluvastatin [cytosol] → HCO3- [cytosol] + fluvastatin [extracellular]
   Genes: SLCO2B1

3711. 7-Dehydrocholic acid transport via bicarbonate countertransport (MAR12165_EXP_2)
   HCO3- [cytosol] + 7-Dehydrocholic acid; 7-Oxodeoxycholic acid; 7oxo-3alpha,12alpha-Dihydroxy-5beta-cholan-24-oic acid [extracellular] → HCO3- [extracellular] + 7-Dehydrocholic acid; 7-Oxodeoxycholic acid; 7oxo-3alpha,12alpha-Dihydroxy-5beta-cholan-24-oic acid [cytosol]
   Genes: SLCO1B1

3712. uptake of pitavastatin by enterocytes (reversible) (MAR12820_REV_EXP_1)
   HCO3- [extracellular] + pitavastatin [cytosol] → HCO3- [cytosol] + pitavastatin [extracellular]
   Genes: SLCO1A2

3713. 7-Dehydrocholic acid transport via bicarbonate countertransport (MAR12165_EXP_3)
   HCO3- [cytosol] + 7-Dehydrocholic acid; 7-Oxodeoxycholic acid; 7oxo-3alpha,12alpha-Dihydroxy-5beta-cholan-24-oic acid [extracellular] → HCO3- [extracellular] + 7-Dehydrocholic acid; 7-Oxodeoxycholic acid; 7oxo-3alpha,12alpha-Dihydroxy-5beta-cholan-24-oic acid [cytosol]
   Genes: SLC51A

3714. uptake of pitavastatin by enterocytes (reversible) (MAR12820_REV_EXP_2)
   HCO3- [extracellular] + pitavastatin [cytosol] → HCO3- [cytosol] + pitavastatin [extracellular]
   Genes: SLCO2B1

3715. 7-Dehydrocholic acid transport via bicarbonate countertransport (MAR12165_EXP_4)
   HCO3- [cytosol] + 7-Dehydrocholic acid; 7-Oxodeoxycholic acid; 7oxo-3alpha,12alpha-Dihydroxy-5beta-cholan-24-oic acid [extracellular] → HCO3- [extracellular] + 7-Dehydrocholic acid; 7-Oxodeoxycholic acid; 7oxo-3alpha,12alpha-Dihydroxy-5beta-cholan-24-oic acid [cytosol]
   Genes: SLC51B

3716. uptake of pravastatin by enterocytes (reversible) (MAR12826_REV)
   HCO3- [extracellular] + pravastatin [cytosol] → HCO3- [cytosol] + pravastatin [extracellular]
   Genes: SLCO2B1

3717. Cholic acid 3-sulfate transport via bicarbonate countertransport (MAR12172_EXP_1)
   HCO3- [cytosol] + Cholic acid 3-sulfate [extracellular] → HCO3- [extracellular] + Cholic acid 3-sulfate [cytosol]
   Genes: SLCO1B3

3718. uptake of rosuvastatin by enterocytes (reversible) (MAR12835_REV_EXP_1)
   HCO3- [extracellular] + rosuvastatin [cytosol] → HCO3- [cytosol] + rosuvastatin [extracellular]
   Genes: SLCO1A2

3719. Cholic acid 3-sulfate transport via bicarbonate countertransport (MAR12172_EXP_2)
   HCO3- [cytosol] + Cholic acid 3-sulfate [extracellular] → HCO3- [extracellular] + Cholic acid 3-sulfate [cytosol]
   Genes: SLCO1B1

3720. uptake of rosuvastatin by enterocytes (reversible) (MAR12835_REV_EXP_2)
   HCO3- [extracellular] + rosuvastatin [cytosol] → HCO3- [cytosol] + rosuvastatin [extracellular]
   Genes: SLCO2B1

3721. Chenodeoxycholic acid 3-sulfate transport via bicarbonate countertransport (MAR12182_EXP_1)
   HCO3- [cytosol] + sulfochenodeoxycholate [extracellular] → HCO3- [extracellular] + sulfochenodeoxycholate [cytosol]
   Genes: SLCO1B3

3722. uptake of simvastatin by hepatocytes (reversible) (MAR12847_REV)
   HCO3- [extracellular] + simvastatin lactone form [cytosol] → HCO3- [cytosol] + simvastatin lactone form [extracellular]
   Genes: SLCO1B1

3723. Chenodeoxycholic acid 3-sulfate transport via bicarbonate countertransport (MAR12182_EXP_2)
   HCO3- [cytosol] + sulfochenodeoxycholate [extracellular] → HCO3- [extracellular] + sulfochenodeoxycholate [cytosol]
   Genes: SLCO1B1

3724. Transport of Bile Acid, Sulfochenodeoxycholate, Active Transport (MAR10454_EXP_1)
   ATP [cytosol] + H2O [cytosol] + sulfochenodeoxycholate [cytosol] → ADP [cytosol] + H+ [cytosol] + Pi [cytosol] + sulfochenodeoxycholate [extracellular]
   Genes: ABCC2

3725. MAR05439_EXP_1
   2 Na+ [extracellular] + sulfochenodeoxycholate [extracellular] → 2 Na+ [cytosol] + sulfochenodeoxycholate [cytosol]
   Genes: SLC10A1

3726. Transport of Bile Acid, Sulfochenodeoxycholate, Active Transport (MAR10454_EXP_2)
   ATP [cytosol] + H2O [cytosol] + sulfochenodeoxycholate [cytosol] → ADP [cytosol] + H+ [cytosol] + Pi [cytosol] + sulfochenodeoxycholate [extracellular]
   Genes: ABCC3

3727. MAR05439_EXP_2
   2 Na+ [extracellular] + sulfochenodeoxycholate [extracellular] → 2 Na+ [cytosol] + sulfochenodeoxycholate [cytosol]
   Genes: SLC10A2

3728. Transport of Bile Acid, Sulfochenodeoxycholate, Active Transport (MAR10454_EXP_3)
   ATP [cytosol] + H2O [cytosol] + sulfochenodeoxycholate [cytosol] → ADP [cytosol] + H+ [cytosol] + Pi [cytosol] + sulfochenodeoxycholate [extracellular]
   Genes: ABCG2

3729. Transport of Bile Acid, Sulfochenodeoxycholate, Active Transport (MAR10454_EXP_4)
   ATP [cytosol] + H2O [cytosol] + sulfochenodeoxycholate [cytosol] → ADP [cytosol] + H+ [cytosol] + Pi [cytosol] + sulfochenodeoxycholate [extracellular]
   Genes: ABCC4

3730. Coprostanol transport via bicarbonate countertransport (MAR12185_EXP_1)
   HCO3- [cytosol] + Coprostanol [extracellular] → HCO3- [extracellular] + Coprostanol [cytosol]
   Genes: SLCO1B3

3731. Coprostanol ABC bile acid transporter (MAR12184_EXP_1)
   ATP [cytosol] + H2O [cytosol] + Coprostanol [cytosol] → ADP [cytosol] + H+ [cytosol] + Pi [cytosol] + Coprostanol [extracellular]
   Genes: ABCC2

3732. Coprostanol transport via bicarbonate countertransport (MAR12185_EXP_2)
   HCO3- [cytosol] + Coprostanol [extracellular] → HCO3- [extracellular] + Coprostanol [cytosol]
   Genes: SLCO1B1

3733. Coprostanol ABC bile acid transporter (MAR12184_EXP_2)
   ATP [cytosol] + H2O [cytosol] + Coprostanol [cytosol] → ADP [cytosol] + H+ [cytosol] + Pi [cytosol] + Coprostanol [extracellular]
   Genes: ABCB11

3734. Coprostanol transport via bicarbonate countertransport (MAR12185_EXP_3)
   HCO3- [cytosol] + Coprostanol [extracellular] → HCO3- [extracellular] + Coprostanol [cytosol]
   Genes: SLC51A

3735. Coprostanol ABC bile acid transporter (MAR12184_EXP_3)
   ATP [cytosol] + H2O [cytosol] + Coprostanol [cytosol] → ADP [cytosol] + H+ [cytosol] + Pi [cytosol] + Coprostanol [extracellular]
   Genes: ABCC3

3736. Coprostanol transport via bicarbonate countertransport (MAR12185_EXP_4)
   HCO3- [cytosol] + Coprostanol [extracellular] → HCO3- [extracellular] + Coprostanol [cytosol]
   Genes: SLC51B

3737. Coprostanol ABC bile acid transporter (MAR12184_EXP_4)
   ATP [cytosol] + H2O [cytosol] + Coprostanol [cytosol] → ADP [cytosol] + H+ [cytosol] + Pi [cytosol] + Coprostanol [extracellular]
   Genes: ABCC4

3738. Coprostanol transport via sodium cotransport (MAR12186_EXP_1)
   2 Na+ [extracellular] + Coprostanol [extracellular] → 2 Na+ [cytosol] + Coprostanol [cytosol]
   Genes: SLC10A1

3739. Coprostanol transport via sodium cotransport (MAR12186_EXP_2)
   2 Na+ [extracellular] + Coprostanol [extracellular] → 2 Na+ [cytosol] + Coprostanol [cytosol]
   Genes: SLC10A2

3740. Deoxycholic acid 3-sulfate transport via bicarbonate countertransport (MAR12196_EXP_1)
   HCO3- [cytosol] + Deoxycholic acid 3-sulfate [extracellular] → HCO3- [extracellular] + Deoxycholic acid 3-sulfate [cytosol]
   Genes: SLCO1B3

3741. Deoxycholic acid 3-sulfate ABC bile acid transporter (MAR12195_EXP_1)
   ATP [cytosol] + H2O [cytosol] + Deoxycholic acid 3-sulfate [cytosol] → ADP [cytosol] + H+ [cytosol] + Pi [cytosol] + Deoxycholic acid 3-sulfate [extracellular]
   Genes: ABCC2

3742. Deoxycholic acid 3-sulfate transport via bicarbonate countertransport (MAR12196_EXP_2)
   HCO3- [cytosol] + Deoxycholic acid 3-sulfate [extracellular] → HCO3- [extracellular] + Deoxycholic acid 3-sulfate [cytosol]
   Genes: SLCO1B1

3743. Deoxycholic acid 3-sulfate ABC bile acid transporter (MAR12195_EXP_2)
   ATP [cytosol] + H2O [cytosol] + Deoxycholic acid 3-sulfate [cytosol] → ADP [cytosol] + H+ [cytosol] + Pi [cytosol] + Deoxycholic acid 3-sulfate [extracellular]
   Genes: ABCC3

3744. Deoxycholic acid 3-sulfate ABC bile acid transporter (MAR12195_EXP_3)
   ATP [cytosol] + H2O [cytosol] + Deoxycholic acid 3-sulfate [cytosol] → ADP [cytosol] + H+ [cytosol] + Pi [cytosol] + Deoxycholic acid 3-sulfate [extracellular]
   Genes: ABCG2

3745. Deoxycholic acid 3-sulfate ABC bile acid transporter (MAR12195_EXP_4)
   ATP [cytosol] + H2O [cytosol] + Deoxycholic acid 3-sulfate [cytosol] → ADP [cytosol] + H+ [cytosol] + Pi [cytosol] + Deoxycholic acid 3-sulfate [extracellular]
   Genes: ABCC4

3746. Glycocholic acid 3-sulfate transport via bicarbonate countertransport (MAR12235_EXP_1)
   HCO3- [cytosol] + Glycocholic acid 3-sulfate [extracellular] → HCO3- [extracellular] + Glycocholic acid 3-sulfate [cytosol]
   Genes: SLCO1B3

3747. Glycocholic acid 3-sulfate ABC bile acid transporter (MAR12234_EXP_1)
   ATP [cytosol] + H2O [cytosol] + Glycocholic acid 3-sulfate [cytosol] → ADP [cytosol] + H+ [cytosol] + Pi [cytosol] + Glycocholic acid 3-sulfate [extracellular]
   Genes: ABCC2

3748. Glycocholic acid 3-sulfate transport via bicarbonate countertransport (MAR12235_EXP_2)
   HCO3- [cytosol] + Glycocholic acid 3-sulfate [extracellular] → HCO3- [extracellular] + Glycocholic acid 3-sulfate [cytosol]
   Genes: SLCO1B1

3749. Glycocholic acid 3-sulfate ABC bile acid transporter (MAR12234_EXP_2)
   ATP [cytosol] + H2O [cytosol] + Glycocholic acid 3-sulfate [cytosol] → ADP [cytosol] + H+ [cytosol] + Pi [cytosol] + Glycocholic acid 3-sulfate [extracellular]
   Genes: ABCC3

3750. Glycocholic acid 3-sulfate ABC bile acid transporter (MAR12234_EXP_3)
   ATP [cytosol] + H2O [cytosol] + Glycocholic acid 3-sulfate [cytosol] → ADP [cytosol] + H+ [cytosol] + Pi [cytosol] + Glycocholic acid 3-sulfate [extracellular]
   Genes: ABCG2

3751. Glycocholic acid 3-sulfate ABC bile acid transporter (MAR12234_EXP_4)
   ATP [cytosol] + H2O [cytosol] + Glycocholic acid 3-sulfate [cytosol] → ADP [cytosol] + H+ [cytosol] + Pi [cytosol] + Glycocholic acid 3-sulfate [extracellular]
   Genes: ABCC4

3752. Glycochenodeoxycholic acid 3-sulfate via bicarbonate countertransport (MAR12238_EXP_1)
   HCO3- [cytosol] + Glycochenodeoxycholic acid 3-sulfate [extracellular] → HCO3- [extracellular] + Glycochenodeoxycholic acid 3-sulfate [cytosol]
   Genes: SLCO1B3

3753. Glycochenodeoxycholic acid 3-sulfate ABC bile acid transporter (MAR12237_EXP_1)
   ATP [cytosol] + H2O [cytosol] + Glycochenodeoxycholic acid 3-sulfate [cytosol] → ADP [cytosol] + H+ [cytosol] + Pi [cytosol] + Glycochenodeoxycholic acid 3-sulfate [extracellular]
   Genes: ABCC2

3754. Glycochenodeoxycholic acid 3-sulfate via bicarbonate countertransport (MAR12238_EXP_2)
   HCO3- [cytosol] + Glycochenodeoxycholic acid 3-sulfate [extracellular] → HCO3- [extracellular] + Glycochenodeoxycholic acid 3-sulfate [cytosol]
   Genes: SLCO1B1

3755. Glycochenodeoxycholic acid 3-sulfate ABC bile acid transporter (MAR12237_EXP_2)
   ATP [cytosol] + H2O [cytosol] + Glycochenodeoxycholic acid 3-sulfate [cytosol] → ADP [cytosol] + H+ [cytosol] + Pi [cytosol] + Glycochenodeoxycholic acid 3-sulfate [extracellular]
   Genes: ABCC3

3756. Glycochenodeoxycholic acid 3-sulfate ABC bile acid transporter (MAR12237_EXP_3)
   ATP [cytosol] + H2O [cytosol] + Glycochenodeoxycholic acid 3-sulfate [cytosol] → ADP [cytosol] + H+ [cytosol] + Pi [cytosol] + Glycochenodeoxycholic acid 3-sulfate [extracellular]
   Genes: ABCG2

3757. Glycochenodeoxycholic acid 3-sulfate ABC bile acid transporter (MAR12237_EXP_4)
   ATP [cytosol] + H2O [cytosol] + Glycochenodeoxycholic acid 3-sulfate [cytosol] → ADP [cytosol] + H+ [cytosol] + Pi [cytosol] + Glycochenodeoxycholic acid 3-sulfate [extracellular]
   Genes: ABCC4

3758. Glycodeoxycholic acid 3-sulfate via bicarbonate countertransport (MAR12241_EXP_1)
   HCO3- [cytosol] + Glycodeoxycholic acid 3-sulfate [extracellular] → HCO3- [extracellular] + Glycodeoxycholic acid 3-sulfate [cytosol]
   Genes: SLCO1B3

3759. Glycodeoxycholic acid 3-sulfate ABC bile acid transporter (MAR12240_EXP_1)
   ATP [cytosol] + H2O [cytosol] + Glycodeoxycholic acid 3-sulfate [cytosol] → ADP [cytosol] + H+ [cytosol] + Pi [cytosol] + Glycodeoxycholic acid 3-sulfate [extracellular]
   Genes: ABCC2

3760. Glycodeoxycholic acid 3-sulfate via bicarbonate countertransport (MAR12241_EXP_2)
   HCO3- [cytosol] + Glycodeoxycholic acid 3-sulfate [extracellular] → HCO3- [extracellular] + Glycodeoxycholic acid 3-sulfate [cytosol]
   Genes: SLCO1B1

3761. Glycodeoxycholic acid 3-sulfate ABC bile acid transporter (MAR12240_EXP_2)
   ATP [cytosol] + H2O [cytosol] + Glycodeoxycholic acid 3-sulfate [cytosol] → ADP [cytosol] + H+ [cytosol] + Pi [cytosol] + Glycodeoxycholic acid 3-sulfate [extracellular]
   Genes: ABCC3

3762. Glycodeoxycholic acid 3-sulfate ABC bile acid transporter (MAR12240_EXP_3)
   ATP [cytosol] + H2O [cytosol] + Glycodeoxycholic acid 3-sulfate [cytosol] → ADP [cytosol] + H+ [cytosol] + Pi [cytosol] + Glycodeoxycholic acid 3-sulfate [extracellular]
   Genes: ABCG2

3763. Glycodeoxycholic acid 3-sulfate ABC bile acid transporter (MAR12240_EXP_4)
   ATP [cytosol] + H2O [cytosol] + Glycodeoxycholic acid 3-sulfate [cytosol] → ADP [cytosol] + H+ [cytosol] + Pi [cytosol] + Glycodeoxycholic acid 3-sulfate [extracellular]
   Genes: ABCC4

3764. Glycoursodeoxycholic acid 3-sulfate via bicarbonate countertransport (MAR12244_EXP_1)
   HCO3- [cytosol] + Glycoursodeoxycholic acid 3-sulfate [extracellular] → HCO3- [extracellular] + Glycoursodeoxycholic acid 3-sulfate [cytosol]
   Genes: SLCO1B3

3765. Glycoursodeoxycholic acid 3-sulfate ABC bile acid transporter (MAR12243_EXP_1)
   ATP [cytosol] + H2O [cytosol] + Glycoursodeoxycholic acid 3-sulfate [cytosol] → ADP [cytosol] + H+ [cytosol] + Pi [cytosol] + Glycoursodeoxycholic acid 3-sulfate [extracellular]
   Genes: ABCC2

3766. Glycoursodeoxycholic acid 3-sulfate via bicarbonate countertransport (MAR12244_EXP_2)
   HCO3- [cytosol] + Glycoursodeoxycholic acid 3-sulfate [extracellular] → HCO3- [extracellular] + Glycoursodeoxycholic acid 3-sulfate [cytosol]
   Genes: SLCO1B1

3767. Glycoursodeoxycholic acid 3-sulfate ABC bile acid transporter (MAR12243_EXP_2)
   ATP [cytosol] + H2O [cytosol] + Glycoursodeoxycholic acid 3-sulfate [cytosol] → ADP [cytosol] + H+ [cytosol] + Pi [cytosol] + Glycoursodeoxycholic acid 3-sulfate [extracellular]
   Genes: ABCC3

3768. Glycoursodeoxycholic acid 3-sulfate ABC bile acid transporter (MAR12243_EXP_3)
   ATP [cytosol] + H2O [cytosol] + Glycoursodeoxycholic acid 3-sulfate [cytosol] → ADP [cytosol] + H+ [cytosol] + Pi [cytosol] + Glycoursodeoxycholic acid 3-sulfate [extracellular]
   Genes: ABCG2

3769. Glycoursodeoxycholic acid 3-sulfate ABC bile acid transporter (MAR12243_EXP_4)
   ATP [cytosol] + H2O [cytosol] + Glycoursodeoxycholic acid 3-sulfate [cytosol] → ADP [cytosol] + H+ [cytosol] + Pi [cytosol] + Glycoursodeoxycholic acid 3-sulfate [extracellular]
   Genes: ABCC4

3770. hyocholic acid transport via bicarbonate countertransport (MAR12263_EXP_1)
   HCO3- [cytosol] + Hyocholic acid; gamma-Muricholate [extracellular] → HCO3- [extracellular] + Hyocholic acid; gamma-Muricholate [cytosol]
   Genes: SLCO1B3